Reactions with no subsystem in Levilactobacillus brevis (part 2 of 3)
Subsystem of Lactobacillus brevis strain DPC 6108 (Tjmoutinho/Lactobacillus), a genome-scale metabolic model of Levilactobacillus brevis. It holds 336 reactions and 232 genes.

106. Lysophospholipase L2 (2-acylglycerophosphoglycerol, n-C18:0) (rxn08850_c), EC 3.1.1.5
   H2O + 2-Acyl-sn-glycero-3-phosphoglycerol octadecanoyl <=> H+ + ocdca + Glycerophosphoglycerol  (cytosol)
   Genes: 1580__SBML_DOTWSBML_DOT__peg_._433

107. Phospholipase A2 (phosphatidylglycerol, n-C18:0) (periplasm) (rxn09163_c), EC 3.1.1.4
   H+ + ocdca + 1-Acyl-sn-glycero-3-phosphoglycerol octadecanoyl => H2O + Phosphatidylglycerol dioctadecanoyl  (cytosol)

108. stearoyl-cardiolipin synthase (rxn10336_c)
   2 Phosphatidylglycerol dioctadecanoyl => Glycerol + Stearoylcardiolipin (B. subtilis)  (cytosol)

109. Phospholipase A1 (phosphatidylethanolamine, n-C18:0) (periplasm) (rxn09135_c), EC 3.1.1.32
   H+ + ocdca + 2-Acyl-sn-glycero-3-phosphoethanolamine (n-C18:0) => H2O + phosphatidylethanolamine dioctadecanoyl  (cytosol)

110. Phospholipase A1 (phosphatidate, n-C18:0) (periplasm) (rxn09128_c), EC 3.1.1.32
   H+ + ocdca + 2-octadecanoyl-sn-glycerol 3-phosphate => H2O + 1,2-dioctadecanoyl-sn-glycerol 3-phosphate  (cytosol)

111. CDP-diacylglycerol synthetase (n-C18:0) (rxn08311_c), EC 2.7.7.41
   CTP + 1,2-dioctadecanoyl-sn-glycerol 3-phosphate <=> PPi + H+ + CDP-1,2-dioctadecanoylglycerol  (cytosol)
   Genes: 1580__SBML_DOTWSBML_DOT__peg_._2629

112. diacylglycerol kinase (n-C18:0) (rxn08299_c), EC 2.7.1.107
   ATP + 1,2-Diacyl-sn-glycerol dioctadecanoyl <=> ADP + 1,2-dioctadecanoyl-sn-glycerol 3-phosphate  (cytosol)
   Genes: 1580__SBML_DOTWSBML_DOT__peg_._2329

113. Lysophospholipase L1 (2-acylglycerophosphoglycerol, n-C14:1) (periplasm) (rxn08812_c), EC 3.1.1.5
   H2O + 1-Acyl-sn-glycero-3-phosphoglycerol tetradec-7-enoyl <=> H+ + Glycerophosphoglycerol + tetradecenoate  (cytosol)
   Genes: 1580__SBML_DOTWSBML_DOT__peg_._433

114. Lysophospholipase L2 (2-acylglycerophosphoglycerol, n-C14:0) (rxn08846_c), EC 3.1.1.5
   H2O + 2-Acyl-sn-glycero-3-phosphoglycerol tetradecanoyl <=> H+ + Glycerophosphoglycerol + Myristic acid  (cytosol)
   Genes: 1580__SBML_DOTWSBML_DOT__peg_._433

115. Lysophospholipase L2 (2-acylglycerophosphoglycerol, n-C18:1) (rxn08851_c), EC 3.1.1.5
   H2O + 2-Acyl-sn-glycero-3-phosphoglycerol octadec-11-enoyl <=> H+ + Glycerophosphoglycerol + octadecenoate  (cytosol)
   Genes: 1580__SBML_DOTWSBML_DOT__peg_._433

116. Lysophospholipase L1 (2-acylglycerophosphoglycerol, n-C14:0) (periplasm) (rxn08811_c), EC 3.1.1.5
   H2O + 1-Acyl-sn-glycero-3-phosphoglycerol tetradecanoyl <=> H+ + Glycerophosphoglycerol + Myristic acid  (cytosol)
   Genes: 1580__SBML_DOTWSBML_DOT__peg_._433

117. Lysophospholipase L1 (2-acylglycerophosphoglycerol, n-C18:1) (periplasm) (rxn08816_c), EC 3.1.1.5
   H2O + 1-Acyl-sn-glycero-3-phosphoglycerol octadec-11-enoyl <=> H+ + Glycerophosphoglycerol + octadecenoate  (cytosol)
   Genes: 1580__SBML_DOTWSBML_DOT__peg_._433

118. Lysophospholipase L2 (2-acylglycerophosphoglycerol, n-C16:1) (rxn08849_c), EC 3.1.1.5
   H2O + 2-Acyl-sn-glycero-3-phosphoglycerol hexadec-9-enoyl <=> H+ + Glycerophosphoglycerol + hexadecenoate  (cytosol)
   Genes: 1580__SBML_DOTWSBML_DOT__peg_._433

119. anteisoheptadecanoyl-CDPdiacylglycerol-serine O-phosphatidyltransferase (rxn10227_c), EC 2.7.8.8
   L-Serine + CDP-1,2-dianteisoheptadecanoylglycerol => CMP + 2 H+ + Dianteisoheptadecanoylphosphatidylserine  (cytosol)

120. anteisoheptadecanoyl-phosphatidylserine decarboxylase (rxn10233_c), EC 4.1.1.65
   2 H+ + Dianteisoheptadecanoylphosphatidylserine => CO2 + Dianteisoheptadecanoylphosphatidylethanolamine  (cytosol)

121. 12-methyl-tetra-decanoyl-ACP:[acyl-carrier-protein] transferase (rxn05451_c), EC 2.3.1.0
   CoA + 2 H+ + 12-methyl-tetra-decanoyl-ACP <=> fa4coa + ACP  (cytosol)
   Genes: 1580__SBML_DOTWSBML_DOT__peg_._2114 or 1580__SBML_DOTWSBML_DOT__peg_._2115

122. 12-methyl-tridecanoyl-ACP:[acyl-carrier-protein] transferase (rxn05455_c), EC 2.3.1.0
   CoA + 2 H+ + 12-methyl-tridecanoyl-ACP <=> fa1coa + ACP  (cytosol)
   Genes: 1580__SBML_DOTWSBML_DOT__peg_._2114 or 1580__SBML_DOTWSBML_DOT__peg_._2115

123. 15-methyl-hexa-decanoyl-ACP:[acyl-carrier-protein] transferase (rxn05454_c), EC 2.3.1.0
   CoA + 2 H+ + 15-methyl-hexa-decanoyl-ACP <=> fa11coa + ACP  (cytosol)
   Genes: 1580__SBML_DOTWSBML_DOT__peg_._2114 or 1580__SBML_DOTWSBML_DOT__peg_._2115

124. 14-methyl-pentadecanoyl-ACP:[acyl-carrier-protein] transferase (rxn05456_c), EC 2.3.1.0
   CoA + 2 H+ + 14-methyl-pentadecanoyl-ACP <=> fa6coa + ACP  (cytosol)
   Genes: 1580__SBML_DOTWSBML_DOT__peg_._2114 or 1580__SBML_DOTWSBML_DOT__peg_._2115

125. 3-methylbutanoyl-CoA:[acyl-carrier-protein] transferase (rxn05383_c), EC 2.3.1.0
   Isovaleryl-CoA + ACP <=> CoA + H+ + isovaleryl-ACP  (cytosol)
   Genes: 1580__SBML_DOTWSBML_DOT__peg_._2114 or 1580__SBML_DOTWSBML_DOT__peg_._2115

126. 3-methylbutanoyl-ACP:malonyl-[acyl-carrier-protein] C-acyltransferase (decarboxylating) (rxn05384_c), EC 2.3.1.0
   Malonyl-acyl-carrierprotein- + isovaleryl-ACP => CO2 + ACP + 5-methyl-3-oxo-hexanoyl-ACP  (cytosol)
   Genes: 1580__SBML_DOTWSBML_DOT__peg_._2112 and 1580__SBML_DOTWSBML_DOT__peg_._2117

127. 5-methyl-3-oxo-hexanoyl-ACP:NADP+ oxidoreductase (rxn05385_c), EC 1.1.1.0
   NADPH + H+ + 5-methyl-3-oxo-hexanoyl-ACP => NADP + 5-methyl-3-hydroxy-hexanoyl-ACP  (cytosol)

128. 5-methyl-3-hydroxy-hexanoyl-ACP hydro-lyase (rxn05386_c), EC 4.2.1.0
   5-methyl-3-hydroxy-hexanoyl-ACP => H2O + 5-methyl-trans-hex-2-enoyl-ACP  (cytosol)

129. 5-methyl-trans-hex-2-enoyl-ACP:NAD+ oxidoreductase (A-specific) (rxn05439_c), EC 1.3.1.0
   NADH + H+ + 5-methyl-trans-hex-2-enoyl-ACP => NAD + 5-methyl-hexanoyl-ACP  (cytosol)
   Genes: 1580__SBML_DOTWSBML_DOT__peg_._2123

130. 5-methyl-hexanoyl-ACP:malonyl-[acyl-carrier-protein] C-acyltransferase (decarboxylating) (rxn05388_c), EC 2.3.1.0
   Malonyl-acyl-carrierprotein- + 5-methyl-hexanoyl-ACP => CO2 + ACP + 7-methyl-3-oxo-octanoyl-ACP  (cytosol)
   Genes: 1580__SBML_DOTWSBML_DOT__peg_._2112 and 1580__SBML_DOTWSBML_DOT__peg_._2117

131. 7-methyl-3-oxo-octanoyl-ACP:NADP+ oxidoreductase (rxn05389_c), EC 1.1.1.0
   NADPH + H+ + 7-methyl-3-oxo-octanoyl-ACP => NADP + 7-methyl-3-hydroxy-octanoyl-ACP  (cytosol)

132. 7-methyl-3-hydroxy-octanoyl-ACP hydro-lyase (rxn05390_c), EC 4.2.1.0
   7-methyl-3-hydroxy-octanoyl-ACP => H2O + 7-methyl-trans-oct-2-enoyl-ACP  (cytosol)

133. 7-methyl-trans-oct-2-enoyl-ACP:NAD+ oxidoreductase (A-specific) (rxn05440_c), EC 1.3.1.0
   NADH + H+ + 7-methyl-trans-oct-2-enoyl-ACP => NAD + 7-methyl-octanoyl-ACP  (cytosol)
   Genes: 1580__SBML_DOTWSBML_DOT__peg_._2123

134. 7-methyl-octanoyl-ACP:malonyl-[acyl-carrier-protein] C-acyltransferase (decarboxylating) (rxn05392_c), EC 2.3.1.0
   Malonyl-acyl-carrierprotein- + 7-methyl-octanoyl-ACP => CO2 + ACP + 9-methyl-3-oxo-decanoyl-ACP  (cytosol)
   Genes: 1580__SBML_DOTWSBML_DOT__peg_._2112 and 1580__SBML_DOTWSBML_DOT__peg_._2117

135. 9-methyl-3-oxo-decanoyl-ACP:NADP+ oxidoreductase (rxn05393_c), EC 1.1.1.0
   NADPH + H+ + 9-methyl-3-oxo-decanoyl-ACP => NADP + 9-methyl-3-hydroxy-decanoyl-ACP  (cytosol)

136. 9-methyl-3-hydroxy-decanoyl-ACP hydro-lyase (rxn05394_c), EC 4.2.1.0
   9-methyl-3-hydroxy-decanoyl-ACP => H2O + 9-methyl-trans-dec-2-enoyl-ACP  (cytosol)

137. 9-methyl-trans-dec-2-enoyl-ACP:NAD+ oxidoreductase (A-specific) (rxn05441_c), EC 1.3.1.0
   NADH + H+ + 9-methyl-trans-dec-2-enoyl-ACP => NAD + 9-methyl-decanoyl-ACP  (cytosol)
   Genes: 1580__SBML_DOTWSBML_DOT__peg_._2123

138. 9-methyl-decanoyl-ACP:malonyl-[acyl-carrier-protein] C-acyltransferase (decarboxylating) (rxn05396_c), EC 2.3.1.0
   Malonyl-acyl-carrierprotein- + 9-methyl-decanoyl-ACP => CO2 + ACP + 11-methyl-3-oxo-dodecanoyl-ACP  (cytosol)
   Genes: 1580__SBML_DOTWSBML_DOT__peg_._2112 and 1580__SBML_DOTWSBML_DOT__peg_._2117

139. 11-methyl-3-oxo-dodecanoyl-ACP:NADP+ oxidoreductase (rxn05397_c), EC 1.1.1.0
   NADPH + H+ + 11-methyl-3-oxo-dodecanoyl-ACP => NADP + 11-methyl-3-hydroxy-dodecanoyl-ACP  (cytosol)

140. 11-methyl-3-hydroxy-dodecanoyl-ACP hydro-lyase (rxn05398_c), EC 4.2.1.0
   11-methyl-3-hydroxy-dodecanoyl-ACP => H2O + 11-methyl-trans-dodec-2-enoyl-ACP  (cytosol)

141. 11-methyl-trans-dodec-2-enoyl-ACP:NAD+ oxidoreductase (A-specific) (rxn05442_c), EC 1.3.1.0
   NADH + H+ + 11-methyl-trans-dodec-2-enoyl-ACP => NAD + 11-methyl-dodecanoyl-ACP  (cytosol)
   Genes: 1580__SBML_DOTWSBML_DOT__peg_._2123

142. 11-methyl-dodecanoyl-ACP:malonyl-[acyl-carrier-protein] C-acyltransferase (decarboxylating) (rxn05400_c), EC 2.3.1.0
   Malonyl-acyl-carrierprotein- + 11-methyl-dodecanoyl-ACP => CO2 + ACP + 13-methyl-3-oxo-tetra-decanoyl-ACP  (cytosol)
   Genes: 1580__SBML_DOTWSBML_DOT__peg_._2112 and 1580__SBML_DOTWSBML_DOT__peg_._2117

143. 13-methyl-3-oxo-tetra-decanoyl-ACP:NADP+ oxidoreductase (rxn05401_c), EC 1.1.1.0
   NADPH + H+ + 13-methyl-3-oxo-tetra-decanoyl-ACP => NADP + 13-methyl-3-hydroxy-tetra-decanoyl-ACP  (cytosol)

144. 13-methyl-3-hydroxy-tetra-decanoyl-ACP hydro-lyase (rxn05402_c), EC 4.2.1.0
   13-methyl-3-hydroxy-tetra-decanoyl-ACP => H2O + 13-methyl-trans-tetra-dec-2-enoyl-ACP  (cytosol)

145. 13-methyl-trans-tetra-dec-2-enoyl-ACP:NAD+ oxidoreductase (A-specific) (rxn05443_c), EC 1.3.1.0
   NADH + H+ + 13-methyl-trans-tetra-dec-2-enoyl-ACP => NAD + 13-methyl-tetra-decanoyl-ACP  (cytosol)
   Genes: 1580__SBML_DOTWSBML_DOT__peg_._2123

146. 13-methyl-tetra-decanoyl-ACP:malonyl-[acyl-carrier-protein] C-acyltransferase (decarboxylating) (rxn05404_c), EC 2.3.1.0
   Malonyl-acyl-carrierprotein- + 13-methyl-tetra-decanoyl-ACP => CO2 + ACP + 15-methyl-3-oxo-hexa-decanoyl-ACP  (cytosol)
   Genes: 1580__SBML_DOTWSBML_DOT__peg_._2112 and 1580__SBML_DOTWSBML_DOT__peg_._2117

147. 15-methyl-3-oxo-hexa-decanoyl-ACP:NADP+ oxidoreductase (rxn05405_c), EC 1.1.1.0
   NADPH + H+ + 15-methyl-3-oxo-hexa-decanoyl-ACP => NADP + 15-methyl-3-hydroxy-hexa-decanoyl-ACP  (cytosol)

148. 15-methyl-3-hydroxy-hexa-decanoyl-ACP hydro-lyase (rxn05406_c), EC 4.2.1.0
   15-methyl-3-hydroxy-hexa-decanoyl-ACP => H2O + 15-methyl-trans-hexa-dec-2-enoyl-ACP  (cytosol)

149. 15-methyl-trans-hexa-dec-2-enoyl-ACP:NAD+ oxidoreductase (A-specific) (rxn05444_c), EC 1.3.1.0
   NADH + H+ + 15-methyl-trans-hexa-dec-2-enoyl-ACP => NAD + 15-methyl-hexa-decanoyl-ACP  (cytosol)
   Genes: 1580__SBML_DOTWSBML_DOT__peg_._2123

150. 4-methyl-3-oxo-hexanoyl-ACP:NADP+ oxidoreductase (rxn05360_c), EC 1.1.1.0
   NADPH + H+ + 4-methyl-3-oxo-hexanoyl-ACP => NADP + 4-methyl-3-hydroxy-hexanoyl-ACP  (cytosol)

151. 4-methyl-3-hydroxy-hexanoyl-ACP hydro-lyase (rxn05361_c), EC 4.2.1.0
   4-methyl-3-hydroxy-hexanoyl-ACP => H2O + 4-methyl-trans-hex-2-enoyl-ACP  (cytosol)

152. 4-methyl-trans-hex-2-enoyl-ACP:NAD+ oxidoreductase (A-specific) (rxn05433_c), EC 1.3.1.0
   NADH + H+ + 4-methyl-trans-hex-2-enoyl-ACP => NAD + 4-methyl-hexanoyl-ACP  (cytosol)
   Genes: 1580__SBML_DOTWSBML_DOT__peg_._2123

153. 4-methyl-hexanoyl-ACP:malonyl-[acyl-carrier-protein] C-acyltransferase (decarboxylating) (rxn05363_c), EC 2.3.1.0
   Malonyl-acyl-carrierprotein- + 4-methyl-hexanoyl-ACP => CO2 + ACP + 6-methyl-3-oxo-octanoyl-ACP  (cytosol)
   Genes: 1580__SBML_DOTWSBML_DOT__peg_._2112 and 1580__SBML_DOTWSBML_DOT__peg_._2117

154. 6-methyl-3-oxo-octanoyl-ACP:NADP+ oxidoreductase (rxn05364_c), EC 1.1.1.0
   NADPH + H+ + 6-methyl-3-oxo-octanoyl-ACP => NADP + 6-methyl-3-hydroxy-octanoyl-ACP  (cytosol)

155. 6-methyl-3-hydroxy-octanoyl-ACP hydro-lyase (rxn05365_c), EC 4.2.1.0
   6-methyl-3-hydroxy-octanoyl-ACP => H2O + 6-methyl-trans-oct-2-enoyl-ACP  (cytosol)

156. 6-methyl-trans-oct-2-enoyl-ACP:NAD+ oxidoreductase (A-specific) (rxn05434_c), EC 1.3.1.0
   NADH + H+ + 6-methyl-trans-oct-2-enoyl-ACP => NAD + 6-methyl-octanoyl-ACP  (cytosol)
   Genes: 1580__SBML_DOTWSBML_DOT__peg_._2123

157. 6-methyl-octanoyl-ACP:malonyl-[acyl-carrier-protein] C-acyltransferase (decarboxylating) (rxn05367_c), EC 2.3.1.0
   Malonyl-acyl-carrierprotein- + 6-methyl-octanoyl-ACP => CO2 + ACP + 8-methyl-3-oxo-decanoyl-ACP  (cytosol)
   Genes: 1580__SBML_DOTWSBML_DOT__peg_._2112 and 1580__SBML_DOTWSBML_DOT__peg_._2117

158. 8-methyl-3-oxo-decanoyl-ACP:NADP+ oxidoreductase (rxn05368_c), EC 1.1.1.0
   NADPH + H+ + 8-methyl-3-oxo-decanoyl-ACP => NADP + 8-methyl-3-hydroxy-decanoyl-ACP  (cytosol)

159. 8-methyl-3-hydroxy-decanoyl-ACP hydro-lyase (rxn05369_c), EC 4.2.1.0
   8-methyl-3-hydroxy-decanoyl-ACP => H2O + 8-methyl-trans-dec-2-enoyl-ACP  (cytosol)

160. 8-methyl-trans-dec-2-enoyl-ACP:NAD+ oxidoreductase (A-specific) (rxn05435_c), EC 1.3.1.0
   NADH + H+ + 8-methyl-trans-dec-2-enoyl-ACP => NAD + 8-methyl-decanoyl-ACP  (cytosol)
   Genes: 1580__SBML_DOTWSBML_DOT__peg_._2123

161. 8-methyl-decanoyl-ACP:malonyl-[acyl-carrier-protein] C-acyltransferase (decarboxylating) (rxn05371_c), EC 2.3.1.0
   Malonyl-acyl-carrierprotein- + 8-methyl-decanoyl-ACP => CO2 + ACP + 10-methyl-3-oxo-dodecanoyl-ACP  (cytosol)
   Genes: 1580__SBML_DOTWSBML_DOT__peg_._2112 and 1580__SBML_DOTWSBML_DOT__peg_._2117

162. 10-methyl-3-oxo-dodecanoyl-ACP:NADP+ oxidoreductase (rxn05372_c), EC 1.1.1.0
   NADPH + H+ + 10-methyl-3-oxo-dodecanoyl-ACP => NADP + 10-methyl-3-hydroxy-dodecanoyl-ACP  (cytosol)

163. 10-methyl-3-hydroxy-dodecanoyl-ACP hydro-lyase (rxn05373_c), EC 4.2.1.0
   10-methyl-3-hydroxy-dodecanoyl-ACP => H2O + 10-methyl-trans-dodec-2-enoyl-ACP  (cytosol)

164. 10-methyl-trans-dodec-2-enoyl-ACP:NAD+ oxidoreductase (A-specific) (rxn05436_c), EC 1.3.1.0
   NADH + H+ + 10-methyl-trans-dodec-2-enoyl-ACP => NAD + 10-methyl-dodecanoyl-ACP  (cytosol)
   Genes: 1580__SBML_DOTWSBML_DOT__peg_._2123

165. 10-methyl-dodecanoyl-ACP:malonyl-[acyl-carrier-protein] C-acyltransferase (decarboxylating) (rxn05375_c), EC 2.3.1.0
   Malonyl-acyl-carrierprotein- + 10-methyl-dodecanoyl-ACP => CO2 + ACP + 12-methyl-3-oxo-tetra-decanoyl-ACP  (cytosol)
   Genes: 1580__SBML_DOTWSBML_DOT__peg_._2112 and 1580__SBML_DOTWSBML_DOT__peg_._2117

166. 12-methyl-3-oxo-tetra-decanoyl-ACP:NADP+ oxidoreductase (rxn05376_c), EC 1.1.1.0
   NADPH + H+ + 12-methyl-3-oxo-tetra-decanoyl-ACP => NADP + 12-methyl-3-hydroxy-tetra-decanoyl-ACP  (cytosol)

167. 12-methyl-3-hydroxy-tetra-decanoyl-ACP hydro-lyase (rxn05377_c), EC 4.2.1.0
   12-methyl-3-hydroxy-tetra-decanoyl-ACP => H2O + 12-methyl-trans-tetra-dec-2-enoyl-ACP  (cytosol)

168. 12-methyl-trans-tetra-dec-2-enoyl-ACP:NAD+ oxidoreductase (A-specific) (rxn05437_c), EC 1.3.1.0
   NADH + H+ + 12-methyl-trans-tetra-dec-2-enoyl-ACP => NAD + 12-methyl-tetra-decanoyl-ACP  (cytosol)
   Genes: 1580__SBML_DOTWSBML_DOT__peg_._2123

169. 12-methyl-tetra-decanoyl-ACP:malonyl-[acyl-carrier-protein] C-acyltransferase (decarboxylating) (rxn05379_c), EC 2.3.1.0
   Malonyl-acyl-carrierprotein- + 12-methyl-tetra-decanoyl-ACP => CO2 + ACP + 14-methyl-3-oxo-hexa-decanoyl-ACP  (cytosol)
   Genes: 1580__SBML_DOTWSBML_DOT__peg_._2112 and 1580__SBML_DOTWSBML_DOT__peg_._2117

170. 14-methyl-3-oxo-hexa-decanoyl-ACP:NADP+ oxidoreductase (rxn05380_c), EC 1.1.1.0
   NADPH + H+ + 14-methyl-3-oxo-hexa-decanoyl-ACP => NADP + 14-methyl-3-hydroxy-hexa-decanoyl-ACP  (cytosol)

171. 14-methyl-3-hydroxy-hexa-decanoyl-ACP hydro-lyase (rxn05381_c), EC 4.2.1.0
   14-methyl-3-hydroxy-hexa-decanoyl-ACP => H2O + 14-methyl-trans-hexa-dec-2-enoyl-ACP  (cytosol)

172. 14-methyl-trans-hexa-dec-2-enoyl-ACP:NAD+ oxidoreductase (A-specific) (rxn05438_c), EC 1.3.1.0
   NADH + H+ + 14-methyl-trans-hexa-dec-2-enoyl-ACP => NAD + 14-methyl-hexa-decanoyl-ACP  (cytosol)
   Genes: 1580__SBML_DOTWSBML_DOT__peg_._2123

173. DNA replication (rxn13783_c)
   => DNA replication  (cytosol)
   Genes: (1580__SBML_DOTWSBML_DOT__peg_._2 or 1580__SBML_DOTWSBML_DOT__peg_._68 or 1580__SBML_DOTWSBML_DOT__peg_._993) and 1580__SBML_DOTWSBML_DOT__peg_._1622 and 1580__SBML_DOTWSBML_DOT__peg_._1628 and 1580__SBML_DOTWSBML_DOT__peg_._189 and 1580__SBML_DOTWSBML_DOT__peg_._2007 and 1580__SBML_DOTWSBML_DOT__peg_._2081 and 1580__SBML_DOTWSBML_DOT__peg_._2096 and 1580__SBML_DOTWSBML_DOT__peg_._2263 and 1580__SBML_DOTWSBML_DOT__peg_._2264 and 1580__SBML_DOTWSBML_DOT__peg_._2270 and 1580__SBML_DOTWSBML_DOT__peg_._2299 and 1580__SBML_DOTWSBML_DOT__peg_._2309 and 1580__SBML_DOTWSBML_DOT__peg_._2310 and 1580__SBML_DOTWSBML_DOT__peg_._2316 and 1580__SBML_DOTWSBML_DOT__peg_._2578 and 1580__SBML_DOTWSBML_DOT__peg_._985 and 1580__SBML_DOTWSBML_DOT__peg_._986 and 1580__SBML_DOTWSBML_DOT__peg_._990 and 1580__SBML_DOTWSBML_DOT__peg_._991

174. ATP:guanidinoethyyl-methyl-phosphate phosphotransferase (rxn03046_c), EC 2.7.3.7
   ATP + Guanidinoethyl methyl phosphate <=> ADP + H+ + N'-Phosphoguanidinoethyl methyl phosphate  (cytosol)
   Genes: 1580__SBML_DOTWSBML_DOT__peg_._1723

175. O-Succinylbenzoyl-CoA 1,4-dihydroxy-2-naphthoate-lyase (rxn02898_c), EC 4.1.3.36
   Succinylbenzoyl-CoA => CoA + 1-4-Dihydroxy-2-naphthoate  (cytosol)
   Genes: 1580__SBML_DOTWSBML_DOT__peg_._1058

176. ATP:D-ribose-5-phosphate 1-phosphotransferase (rxn00771_c), EC 2.7.1.18
   ATP + H+ + ribose-5-phosphate <=> ADP + Ribose 1,5-bisphosphate  (cytosol)
   Genes: 1580__SBML_DOTWSBML_DOT__peg_._1847

177. rxn03463 (rxn03463_c), EC 2.4.99.8
   CMP-N-acetylneuraminate + GT1a <=> CMP + H+ + GQ1  (cytosol)
   Genes: 1580__SBML_DOTWSBML_DOT__peg_._2071

178. Acylneuraminyl hydrolase (rxn03465_c), EC 3.2.1.18
   Neu5Ac + GT1b <=> H2O + GQ1  (cytosol)
   Genes: 1580__SBML_DOTWSBML_DOT__peg_._1246 or 1580__SBML_DOTWSBML_DOT__peg_._537

179. Lactose galactohydrolase (rxn00816_c), EC 3.2.1.108, 3.2.1.23
   H2O + LACT <=> D-Glucose + Galactose  (cytosol)
   Genes: 1580__SBML_DOTWSBML_DOT__peg_._918 or 1580__SBML_DOTWSBML_DOT__peg_._1248 or 1580__SBML_DOTWSBML_DOT__peg_._917 or 1580__SBML_DOTWSBML_DOT__peg_._1248

180. Maltodextrin glucosidase (maltopentaose) (rxn08934_c)
   H2O + Maltopentaose <=> D-Glucose + Maltotetraose  (cytosol)
   Genes: 1580__SBML_DOTWSBML_DOT__peg_._796

181. D-Glucose-1-phosphate:D-glucose-1-phosphate 6-phosphotransferase (rxn00013_c), EC 2.7.1.41
   2 H+ + 2 Glucose-1-phosphate <=> D-Glucose + D-glucose-1,6-biphosphate  (cytosol)
   Genes: 1580__SBML_DOTWSBML_DOT__peg_._1129 or 1580__SBML_DOTWSBML_DOT__peg_._1340 or 1580__SBML_DOTWSBML_DOT__peg_._1460

182. Maltodextrin glucosidase (maltohexaose) (rxn08935_c)
   H2O + Maltohexaose <=> D-Glucose + Maltopentaose  (cytosol)
   Genes: 1580__SBML_DOTWSBML_DOT__peg_._796

183. Maltodextrin glucosidase (maltotetraose) (rxn08933_c)
   H2O + Maltotetraose <=> D-Glucose + Amylotriose  (cytosol)
   Genes: 1580__SBML_DOTWSBML_DOT__peg_._796

184. D-glucose aldose-ketose-isomerase (rxn00223_c), EC 5.3.1.5
   D-Glucose <=> D-Fructose  (cytosol)
   Genes: 1580__SBML_DOTWSBML_DOT__peg_._1187 or 1580__SBML_DOTWSBML_DOT__peg_._1748

185. ATP:D-fructose 6-phosphotransferase (rxn00547_c), EC 2.7.1.1, 2.7.1.4
   ATP + D-Fructose <=> ADP + H+ + D-fructose-6-phosphate  (cytosol)
   Genes: 1580__SBML_DOTWSBML_DOT__peg_._779

186. ITP:D-fructose-6-phosphate 1-phosphotransferase (rxn00557_c), EC 2.7.1.11
   ITP + D-fructose-6-phosphate <=> H+ + IDP + D-fructose-1,6-bisphosphate  (cytosol)
   Genes: 1580__SBML_DOTWSBML_DOT__peg_._269 or 1580__SBML_DOTWSBML_DOT__peg_._97

187. UTP:D-fructose-6-phosphate 1-phosphotransferase (rxn00556_c), EC 2.7.1.11
   UTP + D-fructose-6-phosphate <=> UDP + H+ + D-fructose-1,6-bisphosphate  (cytosol)
   Genes: 1580__SBML_DOTWSBML_DOT__peg_._269 or 1580__SBML_DOTWSBML_DOT__peg_._97

188. ADP:D-fructose-6-phosphate 1-phosphotransferase (rxn04043_c), EC 2.7.1.146
   ADP + D-fructose-6-phosphate <=> AMP + 2 H+ + D-fructose-1,6-bisphosphate  (cytosol)
   Genes: 1580__SBML_DOTWSBML_DOT__peg_._2550 or 1580__SBML_DOTWSBML_DOT__peg_._865

189. CTP:D-fructose-6-phosphate 1-phosphotransferase (rxn00554_c), EC 2.7.1.11
   CTP + D-fructose-6-phosphate <=> H+ + CDP + D-fructose-1,6-bisphosphate  (cytosol)
   Genes: 1580__SBML_DOTWSBML_DOT__peg_._269 or 1580__SBML_DOTWSBML_DOT__peg_._97

190. D-mannose-6-phosphate aldose-ketose-isomerase (rxn00559_c), EC 5.3.1.8
   D-mannose-6-phosphate <=> D-fructose-6-phosphate  (cytosol)
   Genes: 1580__SBML_DOTWSBML_DOT__peg_._222

191. D-glucose-6-phosphate aldose-ketose-isomerase (rxn00558_c), EC 5.3.1.9
   D-glucose-6-phosphate <=> D-fructose-6-phosphate  (cytosol)
   Genes: 1580__SBML_DOTWSBML_DOT__peg_._1748

192. beta-D-fructose-2,6-bisphosphate 2-phosphohydrolase (rxn00550_c), EC 3.1.3.46
   H2O + D-Fructose 2,6-bisphosphate <=> Phosphate + 2 H+ + D-fructose-6-phosphate  (cytosol)
   Genes: 1580__SBML_DOTWSBML_DOT__peg_._1026

193. Maltodextrin glucosidase (maltoheptaose) (rxn08936_c)
   H2O + Maltoheptaose <=> D-Glucose + Maltohexaose  (cytosol)
   Genes: 1580__SBML_DOTWSBML_DOT__peg_._796

194. beta-glucosidase (methyl-alpha-D-glucoside) (rxn09978_c), EC 3.2.1.21
   H2O + alpha-Methyl-D-glucoside <=> D-Glucose + Methanol  (cytosol)
   Genes: 1580__SBML_DOTWSBML_DOT__peg_._1246 or 1580__SBML_DOTWSBML_DOT__peg_._537

195. beta-glucosidase (rxn09979_c), EC 3.2.1.21
   H2O + beta-Methylglucoside <=> D-Glucose + Methanol  (cytosol)
   Genes: 1580__SBML_DOTWSBML_DOT__peg_._1246 or 1580__SBML_DOTWSBML_DOT__peg_._537

196. Gal-beta1->3GalNAc-beta1->4Gal-beta1->4Glc-beta1->1'Cer galactohydrolase (rxn03462_c), EC 3.2.1.23
   H2O + GA1 <=> Galactose + GA2  (cytosol)
   Genes: 1580__SBML_DOTWSBML_DOT__peg_._1248

197. rxn06752 (rxn06752_c), EC 3.2.1.18
   H2O + GM2 <=> Neu5Ac + GA2  (cytosol)
   Genes: 1580__SBML_DOTWSBML_DOT__peg_._1246 or 1580__SBML_DOTWSBML_DOT__peg_._537

198. rxn06394 (rxn06394_c), EC 3.2.1.18
   Neu5Ac + LacCer <=> H2O + GM3  (cytosol)
   Genes: 1580__SBML_DOTWSBML_DOT__peg_._1246 or 1580__SBML_DOTWSBML_DOT__peg_._537

199. rxn03467 (rxn03467_c), EC 3.2.1.18
   H2O + GT1b <=> Neu5Ac + GD1b  (cytosol)
   Genes: 1580__SBML_DOTWSBML_DOT__peg_._1246 or 1580__SBML_DOTWSBML_DOT__peg_._537

200. rxn06760 (rxn06760_c), EC 3.2.1.18
   Neu5Ac + GM1 <=> H2O + GD1a  (cytosol)
   Genes: 1580__SBML_DOTWSBML_DOT__peg_._1246 or 1580__SBML_DOTWSBML_DOT__peg_._537

201. rxn03185 (rxn03185_c), EC 2.4.99.8
   CMP-N-acetylneuraminate + GD1a <=> CMP + H+ + GT1b  (cytosol)
   Genes: 1580__SBML_DOTWSBML_DOT__peg_._2071

202. rxn06759 (rxn06759_c), EC 2.4.99.8
   CMP-N-acetylneuraminate + GM1 <=> CMP + H+ + GD1b  (cytosol)
   Genes: 1580__SBML_DOTWSBML_DOT__peg_._2071

203. ATP:nucleoside-phosphate phosphotransferase (rxn05814_c), EC 2.7.4.4
   ATP + Nucleoside phosphate <=> ADP + NDP  (cytosol)
   Genes: 1580__SBML_DOTWSBML_DOT__peg_._2078

204. diacylglycerol kinase (n-C14:1) (rxn08296_c), EC 2.7.1.107
   ATP + 1,2-Diacyl-sn-glycerol ditetradec-7-enoyl <=> ADP + 1,2-ditetradec-7-enoyl-sn-glycerol 3-phosphate  (cytosol)
   Genes: 1580__SBML_DOTWSBML_DOT__peg_._2329

205. CDP-diacylglycerol synthetase (n-C14:1) (rxn08308_c), EC 2.7.7.41
   CTP + 1,2-ditetradec-7-enoyl-sn-glycerol 3-phosphate <=> PPi + H+ + CDP-1,2-ditetradec-7-enoylglycerol  (cytosol)
   Genes: 1580__SBML_DOTWSBML_DOT__peg_._2629

206. NADH dehydrogenase (menaquinone-8 & 0 protons) (rxn08971_c), EC 1.6.5.3
   NADH + H+ + Menaquinone 8 => NAD + Menaquinol 8  (cytosol)
   Genes: 1580__SBML_DOTWSBML_DOT__peg_._1329

207. quinone reductase (rxn08976_c), EC 1.6.5.2, 1.6.5.3
   NADH + H+ + 2-Demethylmenaquinone 8 <=> NAD + 2-Demethylmenaquinol 8  (cytosol)
   Genes: 1580__SBML_DOTWSBML_DOT__peg_._1329

208. ATP:sedoheptulose 1-phosphotransferase (rxn02703_c), EC 2.7.1.3
   ATP + Volemulose <=> ADP + Sedoheptulose 1-phosphate  (cytosol)
   Genes: 1580__SBML_DOTWSBML_DOT__peg_._329

209. reduced-riboflavin:NAD+ oxidoreductase (rxn08521_c), EC 1.5.1.30, 1.5.1.41
   NADH + 2 H+ + Riboflavin <=> NAD + Reduced riboflavin  (cytosol)
   Genes: 1580__SBML_DOTWSBML_DOT__peg_._2068

210. 2-Acetolactate carboxy-lyase (rxn02113_c), EC 4.1.1.5
   H+ + ALCTT => CO2 + ACTN  (cytosol)
   Genes: 1580__SBML_DOTWSBML_DOT__peg_._1515

211. NAD kinase (dTTP) (rxn10060_c), EC 2.7.1.23
   NAD + TTP <=> NADP + H+ + dTDP  (cytosol)
   Genes: 1580__SBML_DOTWSBML_DOT__peg_._2498

212. methionyl aminopeptidase (rxn12638_c)
   H2O + gly-pro-L => Glycine + L-Proline  (cytosol)
   Genes: (1580__SBML_DOTWSBML_DOT__peg_._498 or 1580__SBML_DOTWSBML_DOT__peg_._584) or 1580__SBML_DOTWSBML_DOT__peg_._2064

213. lactate oxidation (rxn08792_c), EC 1.1.2.3
   L-Lactate + Ubiquinone-8 => Pyruvate + Ubiquinol-8  (cytosol)
   Genes: 1580__SBML_DOTWSBML_DOT__peg_._1546 or 1580__SBML_DOTWSBML_DOT__peg_._2566

214. 2-Acetolactate pyruvate-lyase (carboxylating) (rxn02185_c), EC 2.2.1.6
   TPP + ALCTT <=> Pyruvate + 2-Hydroxyethyl-ThPP  (cytosol)
   Genes: 1580__SBML_DOTWSBML_DOT__peg_._1514

215. isopentadecanoyl-Diacylglycerol kinase (rxn10256_c), EC 2.7.1.107
   ATP + 1,2-Diisopentadecanoyl-sn-glycerol <=> ADP + 1,2-diisopentadecanoyl-sn-glycerol 3-phosphate  (cytosol)
   Genes: 1580__SBML_DOTWSBML_DOT__peg_._2329

216. isopentadecanoyl-phosphatidate cytidylyltransferase (rxn10223_c), EC 2.7.7.41
   CTP + 1,2-diisopentadecanoyl-sn-glycerol 3-phosphate <=> PPi + H+ + CDP-1,2-diisopentadecanoylglycerol  (cytosol)
   Genes: 1580__SBML_DOTWSBML_DOT__peg_._2629

217. Biuret amidohydrolase (rxn03848_c), EC 3.5.1.84
   H2O + H+ + Biuret <=> CO2 + NH3 + Urea  (cytosol)
   Genes: 1580__SBML_DOTWSBML_DOT__peg_._2561 or 1580__SBML_DOTWSBML_DOT__peg_._566

218. diacylglycerol kinase (n-C18:1) (rxn08300_c), EC 2.7.1.107
   ATP + 1,2-Diacyl-sn-glycerol dioctadec-11-enoyl <=> ADP + 1,2-dioctadec-11-enoyl-sn-glycerol 3-phosphate  (cytosol)
   Genes: 1580__SBML_DOTWSBML_DOT__peg_._2329

219. CDP-diacylglycerol synthetase (n-C18:1) (rxn08312_c), EC 2.7.7.41
   CTP + 1,2-dioctadec-11-enoyl-sn-glycerol 3-phosphate <=> PPi + H+ + CDP-1,2-dioctadec-11-enoylglycerol  (cytosol)
   Genes: 1580__SBML_DOTWSBML_DOT__peg_._2629

220. diacylglycerol kinase (n-C16:0) (rxn08297_c), EC 2.7.1.107
   ATP + 1,2-Diacyl-sn-glycerol dihexadecanoyl <=> ADP + 1,2-dihexadecanoyl-sn-glycerol 3-phosphate  (cytosol)
   Genes: 1580__SBML_DOTWSBML_DOT__peg_._2329

221. CDP-diacylglycerol synthetase (n-C16:0) (rxn08309_c), EC 2.7.7.41
   CTP + 1,2-dihexadecanoyl-sn-glycerol 3-phosphate <=> PPi + H+ + CDP-1,2-dihexadecanoylglycerol  (cytosol)
   Genes: 1580__SBML_DOTWSBML_DOT__peg_._2629

222. 14-methyl-trans-pentadec-2-enoyl-ACP:NAD+ oxidoreductase (A-specific) (rxn05450_c), EC 1.3.1.0
   NADH + H+ + 14-methyl-trans-pentadec-2-enoyl-ACP => NAD + 14-methyl-pentadecanoyl-ACP  (cytosol)
   Genes: 1580__SBML_DOTWSBML_DOT__peg_._2123

223. Undecaprenyl-diphospho-N-acetylmuramoyl-(N-acetylglucosamine)- (rxn03406_c), EC 6.3.1.2
   ATP + NH3 + Undecaprenyl-diphospho-N-acetylmuramoyl-(N-acetylglucosamine)-L-alanyl-D-glutamyl-L-lysyl-D-alanyl-D-alanine => ADP + Phosphate + H+ + Undecaprenyl-diphospho-N-acetylmuramoyl-(N-acetylglucosamine)-L-alanyl-D-glutaminyl-L-lysyl-D-alanyl-D-alanine  (cytosol)
   Genes: 1580__SBML_DOTWSBML_DOT__peg_._2056

224. 10-methyl-trans-undec-2-enoyl-ACP:NAD+ oxidoreductase (A-specific) (rxn05448_c), EC 1.3.1.0
   NADH + H+ + 10-methyl-trans-undec-2-enoyl-ACP => NAD + 10-methyl-undecanoyl-ACP  (cytosol)
   Genes: 1580__SBML_DOTWSBML_DOT__peg_._2123

225. 10-methyl-undecanoyl-ACP:malonyl-[acyl-carrier-protein] C-acyltransferase (decarboxylating) (rxn05425_c), EC 2.3.1.0
   Malonyl-acyl-carrierprotein- + 10-methyl-undecanoyl-ACP => CO2 + ACP + 12-methyl-3-oxo-tridecanoyl-ACP  (cytosol)
   Genes: 1580__SBML_DOTWSBML_DOT__peg_._2112 and 1580__SBML_DOTWSBML_DOT__peg_._2117

226. 6-methyl-trans-hept-2-enoyl-ACP:NAD+ oxidoreductase (A-specific) (rxn05446_c), EC 1.3.1.0
   NADH + H+ + 6-methyl-trans-hept-2-enoyl-ACP => NAD + 6-methyl-heptanoyl-ACP  (cytosol)
   Genes: 1580__SBML_DOTWSBML_DOT__peg_._2123

227. 6-methyl-heptanoyl-ACP:malonyl-[acyl-carrier-protein] C-acyltransferase (decarboxylating) (rxn05417_c), EC 2.3.1.0
   Malonyl-acyl-carrierprotein- + 6-methyl-heptanoyl-ACP => CO2 + ACP + 8-methyl-3-oxo-nonanoyl-ACP  (cytosol)
   Genes: 1580__SBML_DOTWSBML_DOT__peg_._2112 and 1580__SBML_DOTWSBML_DOT__peg_._2117

228. guanylate kinase (GMP:dATP) (rxn09562_c)
   H+ + dATP + GMP <=> GDP + dADP  (cytosol)
   Genes: 1580__SBML_DOTWSBML_DOT__peg_._2078

229. rxn03282 (rxn03282_c), EC 1.1.1.1
   NAD + 5beta-Cholestane-3alpha,7alpha,26-triol <=> NADH + H+ + 3alpha,7alpha-Dihydroxy-5beta-cholestan-26-al  (cytosol)
   Genes: 1580__SBML_DOTWSBML_DOT__peg_._1116 or 1580__SBML_DOTWSBML_DOT__peg_._1264 or 1580__SBML_DOTWSBML_DOT__peg_._2026 or 1580__SBML_DOTWSBML_DOT__peg_._2180 or 1580__SBML_DOTWSBML_DOT__peg_._755 or 1580__SBML_DOTWSBML_DOT__peg_._908

230. Isomaltose 6-alpha-D-glucanohydrolase (rxn01259_c), EC 3.2.1.10
   H2O + Brachiose => 2 D-Glucose  (cytosol)
   Genes: 1580__SBML_DOTWSBML_DOT__peg_._796

231. RNA transcription (rxn13784_c)
   => RNA transcription  (cytosol)
   Genes: 1580__SBML_DOTWSBML_DOT__peg_._1013 and 1580__SBML_DOTWSBML_DOT__peg_._1014 and 1580__SBML_DOTWSBML_DOT__peg_._2095 and 1580__SBML_DOTWSBML_DOT__peg_._230 and 1580__SBML_DOTWSBML_DOT__peg_._2323 and 1580__SBML_DOTWSBML_DOT__peg_._263 and 1580__SBML_DOTWSBML_DOT__peg_._2635 and 1580__SBML_DOTWSBML_DOT__peg_._264 and 1580__SBML_DOTWSBML_DOT__peg_._983

232. Lysophospholipase L1 (2-acylglycerophosphotidate, n-C14:1) (periplasm) (rxn08798_c), EC 3.1.1.5
   H2O + 1-tetradec-7-enoyl-sn-glycerol 3-phosphate => 2 H+ + Glycerol-3-phosphate + tetradecenoate  (cytosol)
   Genes: 1580__SBML_DOTWSBML_DOT__peg_._433

233. N-Methylhexanamide amidohydrolase (rxn02584_c), EC 3.5.1.39
   H2O + N-Methylhexanamide <=> Methanamine + Hexanoate  (cytosol)
   Genes: 1580__SBML_DOTWSBML_DOT__peg_._1900

234. alpha-D-Hexose 1-phosphate 1,6-phosphomutase (rxn02379_c), EC 5.4.2.2
   alpha-D-Hexose 1-phosphate <=> alpha-D-Hexose 6-phosphate  (cytosol)
   Genes: 1580__SBML_DOTWSBML_DOT__peg_._502 or 1580__SBML_DOTWSBML_DOT__peg_._95

235. aldehyde dehydrogenase (aminoacetaldehyde, NAD) (rxn05735_c)
   H2O + NAD + Aminoacetaldehyde => NADH + Glycine + 2 H+  (cytosol)
   Genes: 1580__SBML_DOTWSBML_DOT__peg_._1089

236. aminopeptidase (rxn12643_c), EC 3.4.13.18
   H2O + Ala-Leu => L-Alanine + L-Leucine  (cytosol)
   Genes: (1580__SBML_DOTWSBML_DOT__peg_._498 or 1580__SBML_DOTWSBML_DOT__peg_._584) or 1580__SBML_DOTWSBML_DOT__peg_._2064

237. isotetradecanoyl-lipoteichoic acid synthesis (n=24), linked, unsubstituted (rxn10294_c), EC 2.7.8.12
   24 CDPglycerol + Diglucosyl-1,2 diisotetradecanoylglycerol <=> 24 CMP + 24 H+ + Isotetradecanoyllipoteichoic acid (n=24), linked, unsubstituted  (cytosol)
   Genes: 1580__SBML_DOTWSBML_DOT__peg_._1392 or 1580__SBML_DOTWSBML_DOT__peg_._2338